Pathway: Two-component system - Pseudomonas sp. AN-1
KEGG pathway psao02020
Organism: Pseudomonas sp. AN-1 (Prokaryotes > Bacteria > other Gammaproteobacteria > Pseudomonas)
The steps and any description are KEGG's general ones. This genome's genes are matched to them by orthology.
Only part of this genome's gene assignments is listed here.
Class: Environmental Information Processing > Signal transduction

Interactions and regulation (reference wiring, genes placed by orthology):
- Orthophosphate is linked to phoR (relation type not given).
- phoR activates phoB by phosphorylation.
- Potassium cation is linked to SK095_17685 [envZ] (relation type not given).
- SK095_17685 [envZ] activates ompR by phosphorylation.
- csrA induces expression of SK095_10110 [barA].
- Copper is linked to SK095_01430 [cusS]/SK095_07275 [cusS]/SK095_20955 [cusS] (relation type not given).
- L-Noradrenaline/L-Adrenaline activates SK095_09965 [qseC].
- Potassium cation activates SK095_12755 [kdpD]/SK095_20540 [kdpD].
- Nitrogen is linked to glnL (relation type not given).
- glnL activates ntrC by phosphorylation.
- ntrC induces expression of glnA group (glnA, glnT, SK095_05720 [glnA], SK095_08725 [glnA], SK095_14105 [glnA], SK095_15415 [glnA], SK095_15425 [glnA]).
- Succinate/(S)-Malate/L-Aspartate is linked to SK095_13290 [dctB]/SK095_14675 [dctB] (relation type not given).
- L-Noradrenaline/L-Adrenaline is linked to SK095_09965 [qseC] (relation type not given).
- cheA activates SK095_05475 [cheB] by phosphorylation.
- SK095_01885 [two-component system, sensor histidine kinase] activates SK095_05405 [hptB] by phosphorylation.
- nahK activates SK095_05405 [hptB] by phosphorylation.

Genes:
- ccoN (SK095_07440): (GenBank) cytochrome-c oxidase, cbb3-type subunit I [K00404; EC 7.1.1.9]
- ccoN (SK095_07525): (GenBank) cytochrome-c oxidase, cbb3-type subunit I [K00404; EC 7.1.1.9]
- ccoN (SK095_08160): (GenBank) cytochrome-c oxidase, cbb3-type subunit I [K00404; EC 7.1.1.9]
- ccoO (SK095_08180): cytochrome c oxidase cbb3-type subunit II [K00405]
- ccoP (SK095_08170): cytochrome c oxidase cbb3-type subunit III [K00406]
- ccoP (SK095_08190): cytochrome c oxidase cbb3-type subunit III [K00406]
- petA (SK095_19550): (GenBank) ubiquinol-cytochrome c reductase iron-sulfur subunit [K00411; EC 7.1.1.8]
- cydX (SK095_04705): (GenBank) cytochrome bd-I oxidase subunit CydX [K00424; EC 7.1.1.7]
- cydX (SK095_14585): (GenBank) cytochrome bd-I oxidase subunit CydX [K00424; EC 7.1.1.7]
- SK095_04715: cytochrome ubiquinol oxidase subunit I [K00425; EC 7.1.1.7]
- SK095_14575: cytochrome ubiquinol oxidase subunit I [K00425; EC 7.1.1.7]
- cydB (SK095_04710): (GenBank) cytochrome d ubiquinol oxidase subunit II [K00426; EC 7.1.1.7]
- cydB (SK095_14580): (GenBank) cytochrome d ubiquinol oxidase subunit II [K00426; EC 7.1.1.7]
- SK095_05480: CheR family methyltransferase [K00575; EC 2.1.1.80]
- SK095_02185: acetyl-CoA C-acyltransferase [K00626; EC 2.3.1.9]
- SK095_02725: acetyl-CoA C-acetyltransferase [K00626; EC 2.3.1.9]
- SK095_03865: acetyl-CoA C-acetyltransferase [K00626; EC 2.3.1.9]
- SK095_03900: acetyl-CoA C-acyltransferase family protein [K00626; EC 2.3.1.9]
- SK095_18795: acetyl-CoA C-acyltransferase [K00626; EC 2.3.1.9]
- SK095_00125: [protein-PII] uridylyltransferase [K00990; EC 2.7.7.59]
- glsB (SK095_14225): (GenBank) glutaminase B [K01425; EC 3.5.1.2]
- kdpB (SK095_12745): (GenBank) potassium-transporting ATPase subunit KdpB [K01547; EC 7.2.2.6]
- SK095_05720: glutamine synthetase [K01915; EC 6.3.1.2]
- SK095_08725: glutamine synthetase family protein [K01915; EC 6.3.1.2]
- SK095_14105: glutamine synthetase family protein [K01915; EC 6.3.1.2]
- SK095_15415: glutamine synthetase family protein [K01915; EC 6.3.1.2]
- SK095_15425: glutamine synthetase family protein [K01915; EC 6.3.1.2]
- glnA (SK095_18080): (GenBank) type I glutamate--ammonia ligase [K01915; EC 6.3.1.2]
- glnT (SK095_20340): (GenBank) type III glutamate--ammonia ligase [K01915; EC 6.3.1.2]
- SK095_15370: COX15\/CtaA family protein [K02259; EC 1.17.99.9]
- flgM (SK095_05690): negative regulator of flagellin synthesis FlgM [K02398]
- SK095_05360: MotA/TolQ/ExbB proton channel family protein [K02556]
- nifA (SK095_09545): Nif-specific regulatory protein [K02584]
- pilG (SK095_13395): twitching motility two-component system response regulator PilG [K02657]
- SK095_11995: ATP-binding protein [K02668; EC 2.7.13.3]
- cheA (SK095_05510): (GenBank) chemotaxis protein CheA [K03407; EC 2.7.13.3]
- SK095_05475: chemotaxis response regulator protein-glutamate methylesterase [K03412; EC 3.1.1.61, 3.5.1.44]
- csrA (SK095_09675): carbon storage regulator [K03563]
- SK095_20710: DegQ family serine endoprotease [K04771; EC 3.4.21.107]
- uraH (SK095_20940): (GenBank) hydroxyisourate hydrolase [K07127; EC 3.5.2.17]
- phoR (SK095_15500): (GenBank) phosphate regulon sensor histidine kinase PhoR [K07636; EC 2.7.13.3]
- SK095_17685: ATP-binding protein [K07638; EC 2.7.13.3]
- SK095_01430: heavy metal sensor histidine kinase [K07644; EC 2.7.13.3]
- SK095_07275: heavy metal sensor histidine kinase [K07644; EC 2.7.13.3]
- SK095_20955: heavy metal sensor histidine kinase [K07644; EC 2.7.13.3]
- SK095_09965: ATP-binding protein [K07645; EC 2.7.13.3]
- SK095_12755: DUF4118 domain-containing protein [K07646; EC 2.7.13.3]
- SK095_20540: sensor histidine kinase KdpD [K07646; EC 2.7.13.3]
- SK095_20670: sensor histidine kinase N-terminal domain-containing protein [K07649; EC 2.7.13.3]
- phoB (SK095_15505): two-component system, OmpR family, phosphate regulon response regulator PhoB [K07657]
- ompR (SK095_17680): two-component system, OmpR family, phosphate regulon response regulator OmpR [K07659]
- SK095_11390: sensor histidine kinase [K07675; EC 2.7.13.3]
- SK095_10110: response regulator [K07678; EC 2.7.13.3]
- glnL (SK095_18065): (GenBank) nitrogen regulation protein NR(II) [K07708; EC 2.7.13.3]
- ntrC (SK095_18060): two-component system, NtrC family, nitrogen regulation response regulator GlnG [K07712]
- SK095_02615: MdtB/MuxB family multidrug efflux RND transporter permease subunit [K07788]
- SK095_15900: sensor histidine kinase [K08082; EC 2.7.13.3]
- SK095_13290: ATP-binding protein [K10125; EC 2.7.13.3]
- SK095_14675: ATP-binding protein [K10125; EC 2.7.13.3]
- crp (SK095_16285): CRP/FNR family transcriptional regulator, cyclic AMP receptor protein [K10914]
- SK095_17500: TRAP transporter substrate-binding protein [K11688]
- SK095_19270: ATP-binding protein [K15011; EC 2.7.13.3]
- msrQ (SK095_08090): methionine sulfoxide reductase heme-binding subunit [K17247]
- SK095_02445: response regulator [K19616; EC 2.7.13.3]
- SK095_01885: ATP-binding protein [K20974; EC 2.7.13.3]
- nahK (SK095_18845): (GenBank) hybrid sensor histidine kinase\/response regulator NahK\/ErcS' [K20975; EC 2.7.13.3]
- SK095_05405: Hpt domain-containing protein [K20976]
- SK095_00965: low molecular weight protein-tyrosine-phosphatase [K25307; EC 3.1.3.48]
